B_uniformis_HM_716 (behzadk/ParaGEM): genome-scale metabolic model of an organism or community that the file does not name
File B_uniformis_HM_716.xml in the GitHub repository behzadk/ParaGEM.

The model has 1516 reactions, 1090 metabolites and 634 genes. Metabolites by compartment: cytosol 757, periplasm 177, extracellular space 156.
The model file names no subsystems; reactions are grouped by the subsystem or pathway that their identifiers have in BiGG, VMH, KEGG or MetaCyc, so a group may be only a fragment of its pathway.

Subsystems (reactions, genes):
- Exchange and demand reactions: 156, 0
- Cell Envelope Biosynthesis: 123, 37
- Glycerophospholipid metabolism: 116, 12
- Transport, Inner Membrane: 111, 26
- Cofactor and Prosthetic Group Biosynthesis: 100, 77
- Alternate Carbon Metabolism: 93, 86
- Nucleotide Salvage Pathway: 84, 41
- Transport, Outer Membrane Porin: 67, 6
- Transport: 65, 45
- Lipopolysaccharide Biosynthesis / Recycling: 49, 22
- Transport, extracellular: 38, 17
- Murein Recycling: 28, 18
- Tyrosine, Tryptophan, and Phenylalanine Metabolism: 24, 28
- Purine and Pyrimidine Biosynthesis: 23, 25
- Inorganic Ion Transport and Metabolism: 21, 10
- Membrane Lipid Metabolism: 19, 8
- Arginine and proline metabolism: 19, 15
- Glycolysis / Gluconeogenesis: 18, 27
- Methionine Metabolism: 16, 13
- Folate Metabolism: 16, 15
- Valine, leucine, and isoleucine metabolism: 15, 11
- Histidine metabolism: 15, 14
- Pentose phosphate pathway: 14, 19
- Threonine and Lysine Metabolism: 13, 13
- Murein Biosynthesis: 12, 6
- Reactions with no subsystem: 12, 8
- Transport, Outer Membrane: 10, 2
- Glycine and Serine Metabolism: 10, 11
- Cysteine Metabolism: 9, 18
- Alanine and Aspartate Metabolism: 9, 13
- Mannan Metabolism: 9, 3
- Nitrogen metabolism: 8, 4
- Oxidative Phosphorylation: 8, 10
- Citric Acid Cycle: 7, 8
- Amino Acid Metabolism: 7, 5
- Glutamate metabolism: 7, 9
- Pyruvate metabolism: 6, 9
- Vitamins and Cofactor Biosynthesis: 6, 3
- Energy Metabolism: 6, 7
- Xylan Metabolism: 6, 4
- NAD Metabolism: 6, 5
- Nucleotides and nucleic acids: 5, 2
- Methylglyoxal Metabolism: 5, 7
- Glucan Metabolism: 5, 4
- Nucleotide Metabolism: 4, 4
- Aromatic Compound degradation: 4, 0
- Central Metabolism: 4, 7
- Anaplerotic Reactions: 4, 4
- Fatty Acid Degradation: 3, 3
- Starch metabolism: 3, 2
- Starch and sucrose metabolism: 3, 5
- Butanoate metabolism: 3, 3
- Pyrimidine metabolism: 3, 3
- Fatty acid activation: 3, 3
- Fatty Acid Metabolism: 3, 0
- Galactose metabolism: 3, 2
- Glycine, serine, alanine, and threonine metabolism: 3, 3
- Amino acids and related molecules: 3, 3
- Fatty acid synthesis: 3, 2
- Carbohydrates and related molecules: 3, 1
- Fructose and mannose metabolism: 3, 2
- TCA cycle: 3, 6
- PHAs Metabolism: 2, 0
- Propanoate metabolism: 2, 2
- Nucleotides: 2, 3
- Coenzymes and prosthetic groups: 2, 1
- Purine metabolism: 2, 0
- Alanine, aspartate and glutamate metabolism: 2, 2
- Cellulose Metabolism: 2, 2
- Secondary transporters: 2, 1
- Riboflavin metabolism: 2, 4
- Nitrite metabolism: 2, 2
- Laminarine Metabolism: 2, 3
- Membrane bioenergetics: 2, 1
- Biomass and maintenance functions: 2, 3
- Gluconeogenesis: 2, 1
- Respiration: 2, 1
- Aminosugars metabolism: 1, 0
- IMP Biosynthesis: 1, 1
- Tryptophan metabolism: 1, 0
- Phenylalanine, tyrosine and tryptophan biosynthesis: 1, 2
- Alternate Carbon and Nitrogen source, Amines and Polyamines Metabolism: 1, 1
- Lysine biosynthesis: 1, 1
- Respiratory chain: 1, 2
- Glycine, serine and threonine metabolism: 1, 0
- One carbon pool by folate: 1, 2
- Putative Transporters: 1, 1
- Glyoxylate Metabolism: 1, 1
- Glycogen Metabolism: 1, 1
- Calvin cycle/Pentose phosphate pathway: 1, 1
- Tyrosine metabolism: 1, 1
- Lipids: 1, 2
- Fatty acid elongation: 1, 2
- Terpenoid backbone biosynthesis: 1, 1
- Inositol phosphate metabolism: 1, 1
- Nicotinate and nicotinamide metabolism: 1, 1
- Nitrate Reduction Pathway: 1, 0
- Folate biosynthesis: 1, 1
- Aromatic Acid Breakdown: 1, 1
- Vitamin B6 metabolism: 1, 1
- Pyridoxine Metabolism: 1, 1
- Raffinose Metabolism: 1, 1
- Alternate Carbon source: 1, 1
- Glycogen and sucrose metabolism: 1, 1
- Glyoxylate and dicarboxylate metabolism: 1, 1
- Oxidoreduction of electron transfer metabolites: 1, 0
- FUM transport: 1, 1
- Lipopolysaccharide biosynthesis: 1, 1
- Cofactor and Prosthetic Group Metabolism: 1, 3

Biomass reaction Biomass reaction: 0.00022315 10-Formyltetrahydrofolate [cytosol] + 0.514035 L-Alanine [cytosol] + 0.00022315 S-Adenosyl-L-methionine [cytosol] + 0.295991 L-Arginine [cytosol] + 0.241217 L-Asparagine [cytosol] + 0.241217 L-Aspartate [cytosol] + 54.1613 ATP [cytosol] + 0.00520851 Calcium [cytosol] + 0.00520851 Chloride [cytosol] + 0.000576388 Coenzyme A [cytosol] + 0.000100067 Co2+ [cytosol] + 0.133598 CTP [cytosol] + 0.000709478 Cu2+ [cytosol] + 0.0916417 L-Cysteine [cytosol] + 0.0261836 DATP [cytosol] + 0.0270352 DCTP [cytosol] + 0.0270352 DGTP [cytosol] + 0.0261836 DTTP [cytosol] + 0.00022315 Flavin adenine dinucleotide oxidized [cytosol] + 0.00671952 Fe2+ [cytosol] + 0.00781326 Fe3+ [cytosol] + 0.263337 L-Glutamine [cytosol] + 0.263337 L-Glutamate [cytosol] + 0.613051 Glycine [cytosol] + 0.215241 GTP [cytosol] + 48.6343 H2O [cytosol] + 0.0948018 L-Histidine [cytosol] + 0.290725 L-Isoleucine [cytosol] + 0.195325 Potassium [cytosol] + 0.0194691 KDO(2)-lipid IV(A) [periplasm] + 0.450835 L-Leucine [cytosol] + 0.343392 L-Lysine [cytosol] + 0.15379 L-Methionine [cytosol] + 0.00868085 Magnesium [cytosol] + 0.00022315 5,10-Methylenetetrahydrofolate [cytosol] + 0.000691466 Mn2+ [cytosol] + 0.000100067 Menaquinol 8 [cytosol] + 0.0139034 Two disacharide linked murein units, pentapeptide crosslinked tetrapeptide (A2pm->D-ala) (middle of chain) [periplasm] + 0.00183223 Nicotinamide adenine dinucleotide [cytosol] + 0.000447301 Nicotinamide adenine dinucleotide phosphate [cytosol] + 0.01788 Phosphatidylethanolamine (dihexadecanoyl, n-C16:0) [cytosol] + 0.045977 Phosphatidylethanolamine (dihexadecanoyl, n-C16:0) [periplasm] + 0.0541905 Phosphatidylethanolamine (dihexadec-9enoyl, n-C16:1) [cytosol] + 0.0210742 Phosphatidylethanolamine (dihexadec-9enoyl, n-C16:1) [periplasm] + 0.18539 L-Phenylalanine [cytosol] + 0.00022315 Protoheme [cytosol] + 0.221204 L-Proline [cytosol] + 0.00022315 Pyridoxal 5'-phosphate [cytosol] + 0.00022315 Riboflavin [cytosol] + 0.215937 L-Serine [cytosol] + 0.00022315 Siroheme [cytosol] + 0.00434092 Sulfate [cytosol] + 0.00022315 5,6,7,8-Tetrahydrofolate [cytosol] + 0.00022315 Thiamine diphosphate [cytosol] + 0.253858 L-Threonine [cytosol] + 0.0568813 L-Tryptophan [cytosol] + 0.137989 L-Tyrosine [cytosol] + 0.144201 UTP [cytosol] + 0.423447 L-Valine [cytosol] + 0.00034123 Zinc [cytosol] => 53.9864 ADP [cytosol] + 53.9864 H+ [cytosol] + 53.982 Phosphate [cytosol] + 0.774424 Diphosphate [cytosol]